One subsystem of HOT1A3_carveme_annotations_gapfill_model_SEED_model (wosnat/HOT1A3-model), a genome-scale metabolic model of an organism or community that the file does not name: 13 reactions and 15 genes.
The model file names no subsystems; reactions are grouped by the subsystem or pathway that their identifiers have in BiGG, VMH, KEGG or MetaCyc, so a group may be only a fragment of its pathway.

reaction | equation | compartment | EC | gene rule | PMID
5-Amino-2-oxopentanoate:2-oxoglutarate aminotransferase | 2-Oxoglutarate + L-histidinol-phosphate ⇌ L-Glutamate + imidazole acetol-phosphate | cytosol_0 | 2.6.1.9 | ACZ81_RS12715 or ACZ81_RS16165 or ACZ81_RS11420 | -
N-Formimino-L-glutamate formiminohydrolase | L-Glutamate + Formamide → H2O + N-Formimino-L-glutamate | cytosol_0 | 3.5.3.8 | ACZ81_RS04155 | -
L histidine ammonia lyase urocanate forming | L-Histidine → NH3 + Urocanate | cytosol_0 | 4.3.1.3 | ACZ81_RS04175 | -
4,5-Dihydro-4-oxo-5-imidazolepropanoate hydro-lyase | H+ + 4-Imidazolone-5-propanoate ⇌ H2O + Urocanate | cytosol_0 | 4.2.1.49 | ACZ81_RS04170 | -
1 5 phospho D ribosyl ATP diphosphate phospho alpha D ribosyl transferase | ATP + PRPP → PPi + H+ + Phosphoribosyl-ATP | cytosol_0 | 2.4.2.17 | ACZ81_RS12705 | -
Phosphoribosyl-ATP pyrophosphohydrolase | H2O + Phosphoribosyl-ATP → PPi + 2 H+ + Phosphoribosyl-AMP | cytosol_0 | 3.6.1.31 | ACZ81_RS12740 | -
1-(5-phospho-D-ribosyl)-AMP 1,6-hydrolase | H2O + Phosphoribosyl-AMP ⇌ phosphoribosylformiminoaicar-phosphate | cytosol_0 | 3.5.4.19 | ACZ81_RS12740 | -
N 5 Phospho D ribosylformimino 5 amino 1 5 phospho D ribosyl 4 imidazolecarboxamide ketol isomerase | H+ + phosphoribosylformiminoaicar-phosphate ⇌ phosphoribulosylformimino-AICAR-phosphate | cytosol_0 | 5.3.1.16 | ACZ81_RS12730 | -
Imidazole-glycerol-3-phosphate synthase | L-Glutamine + phosphoribulosylformimino-AICAR-phosphate → L-Glutamate + 2 H+ + D-erythro-imidazol-glycerol-phosphate + AICAR | cytosol_0 | 2.4.2.-, 4.1.3.-, 4.3.2.10 | ACZ81_RS12735 or ACZ81_RS12725 | -
D-erythro-1-(Imidazol-4-yl)glycerol 3-phosphate hydro-lyase | D-erythro-imidazol-glycerol-phosphate → H2O + imidazole acetol-phosphate | cytosol_0 | 4.2.1.19 | ACZ81_RS12720 | -
L-Histidinol-phosphate phosphohydrolase | H2O + L-histidinol-phosphate → Phosphate + L-Histidinol | cytosol_0 | 3.1.3.15 | ACZ81_RS12720 | -
4-imidazolone-5-propanoate amidohydrolase | H2O + H+ + 4-Imidazolone-5-propanoate → N-Formimino-L-glutamate | cytosol_0 | 3.5.2.7 | ACZ81_RS04160 | -
Imidazole acetaldehyde:NAD+ oxidoreductase | H2O + NAD + Imidazole acetaldehyde → NADH + 2 H+ + 4-Imidazoleacetate | cytosol_0 | 1.2.1.3 | ACZ81_RS15990 or ACZ81_RS02375 | -

Genes: ACZ81_RS12715, ACZ81_RS16165, ACZ81_RS11420, ACZ81_RS04175, ACZ81_RS12705, ACZ81_RS12720, ACZ81_RS12740, ACZ81_RS12730, ACZ81_RS04160, ACZ81_RS12735, ACZ81_RS12725, ACZ81_RS15990, ACZ81_RS02375, ACZ81_RS04155, ACZ81_RS04170

Subsystem: Histidine metabolism